One subsystem of Bacteroides_massiliensis_B846dnLKV334 (opencobra/cobratoolbox), a genome-scale metabolic model of Phocaeicola massiliensis: 14 reactions and 16 genes.

1. acetate kinase, EC 2.7.2.1, 2.7.2.15
   ATP + acetate ⇌ ADP + Acetyl phosphate  (cytosol)
   Genes: g.29559.CDS.2923

2. phosphotransacetylase, EC 2.3.1.8
   phosphate + Acetyl-CoA ⇌ CoA + Acetyl phosphate  (cytosol)
   Genes: g.29559.CDS.2031

3. alcohol dehydrogenase (glycerol), EC 1.1.1.21, 1.1.1.72
   H+ + NADH + D-Glyceraldehyde ⇌ NAD+ + Glycerol  (cytosol)
   Genes: g.29559.CDS.2285

4. D-Lactate dehydrogenase irreversible
   2 Ferricytochrome c + (R)-lactate → 2 H+ + pyruvate + 2 Ferrocytochrome C  (cytosol)
   Genes: g.29559.CDS.602

5. D-lactate dehydrogenase, EC 1.1.1.28
   NAD+ + (R)-lactate ⇌ H+ + NADH + pyruvate  (cytosol)
   Genes: g.29559.CDS.602 or g.29559.CDS.602

6. pyruvate formate lyase, EC 2.3.1.54
   CoA + pyruvate → Acetyl-CoA + Formate  (cytosol)
   Genes: g.29559.CDS.639 or g.29559.CDS.977

7. Acetyl-CoA:carbon-dioxide ligase (ADP-forming)
   Acetyl-CoA + Carboxybiotin-carboxyl-carrier protein → Malonyl-CoA + Holocarboxylase (biotin covalent bound to Lys residue of apoC)  (cytosol)
   Genes: g.29559.CDS.3070 and g.29559.CDS.3070

8. Pyruvate-flavodoxin oxidoreductase (EC 1.2.7.-)
   Acetyl-CoA + CO2 + Reduced ferredoxin ⇌ H+ + CoA + pyruvate + Oxidized ferredoxin  (cytosol)
   Genes: g.29559.CDS.675

9. S lactate acetaldehyde lyase formate forming, irreversible
   (S)-lactate → acetaldehyde + Formate  (cytosol)
   Genes: g.29559.CDS.3755

10. Lactaldehyde reductase (glycolaldehyde)
   H+ + NADH + glycolaldehyde ⇌ NAD+ + 1,2-Ethanediol  (cytosol)
   Genes: g.29559.CDS.627 or g.29559.CDS.3973 or g.29559.CDS.510

11. D-lactate dehydrogenase
   Ubiquinone-8 + (R)-lactate → pyruvate + Ubiquinol-8  (cytosol)
   Genes: g.29559.CDS.602

12. malic enzyme (NADP), EC 1.1.1.40
   NADP+ + (S)-malate(2-) → NADPH + CO2 + pyruvate  (cytosol)
   Genes: g.29559.CDS.935

13. methylglyoxal synthase, EC 4.2.3.3
   Dihydroxyacetone phosphate → phosphate + methylglyoxal  (cytosol)
   Genes: g.29559.CDS.3188 or g.29559.CDS.2409

14. lactoylglutathione lyase, EC 4.4.1.5
   Reduced glutathione + methylglyoxal → (R)-S-lactoylglutathionate(1-)  (cytosol)
   Genes: g.29559.CDS.447

Subsystem: Pyruvate metabolism